One subsystem of AGORA2 Streptococcus mutans TCI 70, a genome-scale metabolic model of Streptococcus mutans TCI 70, version 2.01: 7 reactions and 10 genes.

- S-Alkyl-L-cysteine S-oxide <=> 2-aminoacrylic acid + Alkyl sulfenate in the cytosol. S-Alkyl-L-cysteine S-oxide alkyl-sulfenate-lyase, encoded by K59_RS0106440 or WP_032505897.1.
- 2 Aryl thiol + Hydroperoxide <=> Water + alcohol + Oxidized thiol-containing reductant (R-S-S-R) in the cytosol. thiol-containing-reductant:hydroperoxide oxidoreductase, encoded by ahpC [WP_002263620.1].
- Acetoacetate + Coenzyme M + Nicotinamide adenine dinucleotide phosphate <=> Carbon dioxide + Nicotinamide adenine dinucleotide phosphate - reduced + 2-(2-Oxopropylthio)ethanesulfonate in the cytosol. 2-mercaptoethanesulfonate,acetoacetate:NADP+ oxidoreductase, encoded by WP_019322488.1.
- Water + S-Methyl-3-phospho-1-thio-D-glycerate <=> proton + S-Methyl-1-thio-D-glycerate + hydrogenphosphate in the cytosol. S-Methyl-3-phospho-1-thio-D-glycerate phosphohydrolase, encoded by WP_002289736.1 or K59_RS0105510.
- proton + Nicotinamide adenine dinucleotide phosphate - reduced + Oxidized thioredoxin <=> Nicotinamide adenine dinucleotide phosphate + Reduced thioredoxin in the cytosol. Thioredoxin reductase (EC 1.8.1.9), encoded by K59_RS0101960 or K59_RS0103800.
- 2 Reduced glutathione + thiosulfate(2-) <=> Oxidized glutathione + Hydrogen sulfide + Sulfite in the cytosol. Thiosulfate thiol sulfurtransferase, encoded by K59_RS0104600 or I6L88_RS04155 [WP_002262287.1].
- Hydrogen sulfide + 2 O2 => 2 proton + sulfate in the cytosol. Hydrogen sulfide oxidation, no gene assigned.

Genes: K59_RS0106440, WP_032505897.1, ahpC, WP_019322488.1, WP_002289736.1, K59_RS0105510, K59_RS0101960, K59_RS0103800, K59_RS0104600, I6L88_RS04155

Subsystem: Sulfur metabolism